Arginine and proline metabolism in Lactiplantibacillus plantarum
Subsystem of Lactobacillus plantarum strain 80 (Tjmoutinho/Lactobacillus), a genome-scale metabolic model of Lactiplantibacillus plantarum. It holds 21 reactions and 19 genes.
The model file names no subsystems; reactions are grouped by the subsystem or pathway that their identifiers have in BiGG, VMH, KEGG or MetaCyc, so a group may be only a fragment of its pathway.

- H2O + H+ + Creatinine ⇌ NH3 + N-Methylhydantoin in the cytosol. Creatinine iminohydrolase (EC 3.5.4.1, 3.5.4.21), encoded by 1590_._157_._peg_._1406.
- NH3 + 2,5-Dioxopentanoate → H2O + H+ + 1-Pyrroline-4-hydroxy-2-carboxylate in the cytosol. 1-Pyrroline-4-hydroxy-2-carboxylate aminohydrolase (decyclizing) (EC 3.5.4.22), encoded by 1590_._157_._peg_._1408.
- H2O + NADP + gamma-glutamyl-gamma-butyraldehyde → NADPH + 2 H+ + gamma-Glutamyl-GABA in the cytosol. gamma-glutamyl-gamma aminobutyric acid dehydrogenase (EC 1.2.1.-), encoded by 1590_._157_._peg_._2707.
- 2-Oxoglutarate + N-Acetylornithine ⇌ L-Glutamate + 2-Acetamido-5-oxopentanoate in the cytosol. N2-Acetyl-L-ornithine:2-oxoglutarate aminotransferase (EC 2.6.1.11), encoded by 1590_._157_._peg_._536.
- ATP + L-Glutamate ⇌ ADP + L-Glutamyl 5-phosphate in the cytosol. ATP:L-glutamate 5-phosphotransferase (EC 2.7.2.11), encoded by 1590_._157_._peg_._2133.
- NADPH + H+ + L-Glutamyl 5-phosphate → NADP + Phosphate + L-Glutamate5-semialdehyde in the cytosol. L-glutamate-5-semialdehyde:NADP+ 5-oxidoreductase (phosphorylating) (EC 1.2.1.41), encoded by 1590_._157_._peg_._2134.
- L-Glutamate5-semialdehyde → H2O + H+ + 1-Pyrroline-5-carboxylate in the cytosol. L-glutamate 5-semialdehyde dehydratase (spontaneous), no gene assigned.
- NADP + L-Proline ⇌ NADPH + 2 H+ + 1-Pyrroline-5-carboxylate in the cytosol. L-Proline:NADP+ 5-oxidoreductase (EC 1.5.1.2), encoded by 1590_._157_._peg_._2519.
- NAD + L-Proline ⇌ NADH + 2 H+ + 1-Pyrroline-5-carboxylate in the cytosol. L-Proline:NAD+ 5-oxidoreductase (EC 1.5.1.2), encoded by 1590_._157_._peg_._2519.
- Acetyl-CoA + L-Glutamate → CoA + H+ + N-Acetyl-L-glutamate in the cytosol. Acetyl-CoA:L-glutamate N-acetyltransferase (EC 2.3.1.1), encoded by 1590_._157_._peg_._534.
- L-Glutamate + N-Acetylornithine ⇌ Ornithine + N-Acetyl-L-glutamate in the cytosol. N2-Acetyl-L-ornithine:L-glutamate N-acetyltransferase (EC 2.3.1.35), encoded by 1590_._157_._peg_._534.
- Ornithine + H+ → CO2 + Putrescine in the cytosol. L-ornithine carboxy-lyase (putrescine-forming) (EC 4.1.1.17), encoded by 1590_._157_._peg_._2208.
- L-Arginine + GABA ⇌ Ornithine + 4-Guanidinobutanoate in the cytosol. L-Arginine:4-aminobutanoate amidinotransferase (EC 2.1.4.1), encoded by 1590_._157_._peg_._2962.
- Ornithine + Carbamoylphosphate → Phosphate + H+ + Citrulline in the cytosol. Carbamoyl-phosphate:L-ornithine carbamoyltransferase (EC 2.1.3.3), encoded by 1590_._157_._peg_._537 or 1590_._157_._peg_._538.
- ATP + N-Acetyl-L-glutamate ⇌ ADP + n-acetylglutamyl-phosphate in the cytosol. ATP:N-acetyl-L-glutamate 5-phosphotransferase (EC 2.7.2.8), encoded by 1590_._157_._peg_._535 or 1590_._157_._peg_._535.
- NADPH + H+ + n-acetylglutamyl-phosphate → NADP + Phosphate + 2-Acetamido-5-oxopentanoate in the cytosol. N-acetyl-L-glutamate-5-semialdehyde:NADP+ 5-oxidoreductase (phosphrylating) (EC 1.2.1.38), encoded by 1590_._157_._peg_._533.
- H2O + 4-Guanidinobutanamide → NH3 + 4-Guanidinobutanoate in the cytosol. 4-Guanidinobutanamide amidohydrolase (EC 3.5.1.4), encoded by 1590_._157_._peg_._458.
- Carbamoylphosphate + N-Acetylornithine → Phosphate + H+ + N-Acetyl-L-citrulline in the cytosol. carbamoyl-phosphate:N2-acetyl-L-ornithine carbamoyltransferase (EC 2.1.3.9), encoded by 1590_._157_._peg_._115 or 1590_._157_._peg_._116 or 1590_._157_._peg_._2963.
- H2O + NADP + 4-Aminobutanal → NADPH + 2 H+ + GABA in the cytosol. 4-Aminobutyraldehyde:NAD+ oxidoreductase (EC 1.2.1.3), encoded by 1590_._157_._peg_._2943.
- H2O + NAD + 4-Aminobutanal → NADH + 2 H+ + GABA in the cytosol. 4-aminobutanal:NAD+ 1-oxidoreductase (EC 1.2.1.-, 1.2.1.19, 1.2.1.3), encoded by 1590_._157_._peg_._2943 or 1590_._157_._peg_._2707.
- H2O + NAD + gamma-glutamyl-gamma-butyraldehyde → NADH + 2 H+ + gamma-Glutamyl-GABA in the cytosol. rxn05126 (EC 1.2.1.-), encoded by 1590_._157_._peg_._2707.